Lipopolysaccharide biosynthesis in Helicobacter cinaedi CCUG 18818 = ATCC BAA-847
Subsystem of 1206745.3 (emmamglass/PATHGENN), a genome-scale metabolic model of Helicobacter cinaedi CCUG 18818 = ATCC BAA-847. It holds 20 reactions and 22 genes.
The model file names no subsystems; reactions are grouped by the subsystem or pathway that their identifiers have in BiGG, VMH, KEGG or MetaCyc, so a group may be only a fragment of its pathway.
Identifiers like hcp:HCN_0836 are KEGG genes, often of other species, which seem to stand in for this genome's matching genes.

1. 2-Dehydro-3-deoxy-D-octonate-8-phosphate (rxn32365_c), EC 2.5.1.55, 4.1.2.16
   Phosphoenolpyruvate + D-Arabinose5-phosphate + H2O → 3-Deoxy-D-manno-octulosonate8-phosphate + Phosphate  (cytosol)
   Genes: hcp:HCN_0836

2. 3-Deoxy-Manno-Octulosonate-8-Phosphatase (rxn32076_c), EC 3.1.3.45
   H2O + 3-Deoxy-D-manno-octulosonate8-phosphate → KDO + Phosphate  (cytosol)
   Genes: hcp:HCN_1959

3. CTP:3-deoxy-D-manno-octulosonate cytidylyltransferase (rxn02405_c), EC 2.7.7.38
   CTP + KDO → CMP-KDO + PPi + H+  (cytosol)
   Genes: hcb:HCBAA847_1284 or lyj:FKV23_08795

4. Cmp-3-Deoxy-D-Manno-Oct-2-Ulosonate:(Kdo)-Lipid Iva 3-Deoxy-D-Manno-Oct-2-Ulosonate Transferase (rxn03439_c), EC 2.4.99.13
   KDO-lipid IV(A) + CMP-KDO ⇌ kdo2-lipid iva + CMP + H+  (cytosol)
   Genes: hcp:HCN_0267 or hhl:Halha_2401 or hor:Hore_18890 or ssam:E3D00_08840

5. LAUROYLACYLTRAN-RXN (rxn20026_c), EC 2.3.1.-, 2.3.1.241
   kdo2-lipid iva + Dodecanoyl-ACP ⇌ Lauroyl-KDO2-lipid IV(A) + ACP  (cytosol)
   Genes: hcb:HCBAA847_0137

6. Endotoxin Synthesis (myristoyl transferase) (rxn06848_c), EC 2.3.1.-
   kdo2-lipid a + ACP ⇌ Lauroyl-KDO2-lipid IV(A) + Myristoyl-ACP  (cytosol)

7. (3R)-3-Hydroxymyristoyl-[Acyl-Carrier Protein]:Udp-3-O-[(3R)-3-Hydroxymyristoyl]-Alpha-D-Glucosamine N-Acetyltransferase (rxn06723_c), EC 2.3.1.191
   UDP-2,3-bis(3-hydroxytetradecanoyl)glucosamine + ACP ⇌ UDP-3-O-(beta-hydroxymyristoyl)-D-glucosamine + HMA  (cytosol)
   Genes: hcp:HCN_0064 or xne:XNC1_0133

8. LpxC deacetylase (rxn31098_c), EC 3.5.1.108
   H2O + UDP-3-O-(beta-hydroxymyristoyl)-N-acetylglucosamine ⇌ Acetate + UDP-3-O-(beta-hydroxymyristoyl)-D-glucosamine  (cytosol)
   Genes: bhp:BHAMNSH16_10135 or hcp:HCN_0080

9. (R)-3-Hydroxytetradecanoly-[Acyl-Carrier-Protein]:Udp-N-Acetyl-Glucosamine 3-O-(3-Hydroxytetradecanoyl)Transferase (rxn06729_c), EC 2.3.1.129
   UDP-N-acetylglucosamine + H+ + HMA ⇌ UDP-3-O-(beta-hydroxymyristoyl)-N-acetylglucosamine + ACP  (cytosol)
   Genes: hcp:HCN_2058

10. Cmp-3-Deoxy-D-Manno-Oct-2-Ulosonate:Lipid Iva 3-Deoxy-D-Manno-Oct-2-Ulosonate Transferase (rxn03182_c), EC 2.4.99.12
   Lipid IV(A) + CMP-KDO ⇌ KDO-lipid IV(A) + CMP + H+  (cytosol)
   Genes: hcp:HCN_0267 or hhl:Halha_2401 or hor:Hore_18890 or ssam:E3D00_08840

11. D-Glycero-Alpha-D-Manno-Heptose 1,7-Bisphosphate 7-Phosphohydrolase (rxn16613_c), EC 3.1.3.83
   (5R)-5-[(1R)-1-hydroxy-2-(phosphonatooxy)ethyl]-1-O-phosphonato-alpha-D-lyxopyranose + H2O ⇌ 1-O-phosphonato-D-glycero-alpha-D-manno-heptopyranose + Phosphate  (cytosol)
   Genes: hcp:HCN_0491

12. Udp-2,3-Diacylglucosamine Pyrophosphatase (rxn20046_c), EC 3.6.1.54
   H2O + UDP-2,3-bis(3-hydroxytetradecanoyl)glucosamine → Lipid X + 2 H+ + UMP  (cytosol)
   Genes: hcb:HCBAA847_2081

13. Udp-2,3-Bis(3-Hydroxytetradecanoyl)Glucosamine:2,3-Bis-(3-Hydroxytetradecanoyl)-Alpha-D-Glucosaminyl-1-Phosphate 2,3-Bis(3-Hydroxytetradecanoyl)-Glucosaminyltransferase (rxn03159_c), EC 2.4.1.182
   UDP-2,3-bis(3-hydroxytetradecanoyl)glucosamine + Lipid X ⇌ Lipid A disaccharide + UDP  (cytosol)
   Genes: bacc:BRDCF_p905 or hcb:HCBAA847_1934

14. Lipid-A 4'-Kinase (rxn27286_c), EC 2.7.1.130
   Lipid A disaccharide + ATP ⇌ ADP + H+ + Lipid IV(A)  (cytosol)
   Genes: hcb:HCBAA847_0081

15. sedoheptulose 7-phosphate isomerase (rxn13947_c), EC 5.3.1.28
   Sedoheptulose7-phosphate ⇌ D-Glycero-D-manno-heptose7-phosphate  (cytosol)
   Genes: hcp:HCN_0488

16. D-glycero-D-manno-heptose 7-phosphate kinase (rxn13941_c), EC 2.7.1.167
   D-Glycero-D-manno-heptose7-phosphate + ATP ⇌ ADP + H+ + D-Glycero-D-manno-heptose1-7-bisphosphate  (cytosol)
   Genes: hcp:HCN_0489

17. D-Glycero-Beta-D-Manno-Heptose 1,7-Bisphosphate 7-Phosphohydrolase (rxn03919_c), EC 3.1.3.82
   D-Glycero-D-manno-heptose1-7-bisphosphate + H2O ⇌ D-Glycero-D-manno-heptose1-phosphate + Phosphate  (cytosol)
   Genes: hcp:HCN_0491

18. D-glycero-D-manno-hepose 1-phosphate adenyltransferase (rxn13940_c), EC 2.7.7.70
   ATP + D-Glycero-D-manno-heptose1-phosphate → PPi + ADP-D-glycero-D-manno-heptose  (cytosol)
   Genes: hcp:HCN_0489

19. ADP-D-glycero-D-manno-heptose 6-epimerase (rxn03511_c), EC 5.1.3.20
   ADP-D-glycero-D-manno-heptose ⇌ ADP-L-glycero-D-manno-heptose  (cytosol)
   Genes: hcp:HCN_0490

20. D-glycero-alpha-D-manno-heptose 7-phosphate aldose-ketose-isomerase (rxn16611_c), EC 5.3.1.28
   Sedoheptulose7-phosphate ⇌ (5R)-5-[(1R)-1-hydroxy-2-(phosphonatooxy)ethyl]-alpha-D-lyxopyranose  (cytosol)
   Genes: hcp:HCN_0488